SRR9219867.asm1 (Gibbons-Lab/2021_microbiome_course_data): genome-scale metabolic model of an organism or community that the file does not name
File SRR9219867.asm1.xml.gz in the GitHub repository Gibbons-Lab/2021_microbiome_course_data.
Description: This model was built with CarveMe version 1.5.1

The model has 3910 reactions, 2154 metabolites and 1588 genes. Metabolites by compartment: cytosol 1242, periplasm 466, extracellular space 446.
The model file names no subsystems; reactions are grouped by the subsystem or pathway that their identifiers have in BiGG, VMH, KEGG or MetaCyc, so a group may be only a fragment of its pathway.

Subsystems (reactions, genes):
- Exchange and demand reactions: 442, 0
- Transport, Inner Membrane: 404, 330
- Transport, Outer Membrane Porin: 282, 12
- Transport: 221, 260
- Alternate Carbon Metabolism: 208, 243
- Glycerophospholipid metabolism: 161, 29
- Cofactor and Prosthetic Group Biosynthesis: 159, 182
- Nucleotide Salvage Pathway: 150, 117
- Fatty Acid Metabolism: 141, 16
- Inorganic Ion Transport and Metabolism: 105, 117
- Transport, Outer Membrane: 86, 27
- PHAs Metabolism: 73, 3
- Transport, extracellular: 64, 77
- Oxidative Phosphorylation: 60, 118
- Arginine and proline metabolism: 58, 53
- Membrane Lipid Metabolism: 57, 23
- Reactions with no subsystem: 54, 49
- Cell Envelope Biosynthesis: 53, 40
- Nucleotide Metabolism: 47, 18
- Amino Acid Metabolism: 44, 20
- Murein Recycling: 38, 47
- Glycolysis / Gluconeogenesis: 32, 63
- Methionine Metabolism: 32, 30
- Purine and Pyrimidine Biosynthesis: 31, 35
- Nitrogen metabolism: 26, 31
- Tyrosine, Tryptophan, and Phenylalanine Metabolism: 24, 37
- Valine, leucine, and isoleucine metabolism: 23, 32
- Transport, ABC system: 23, 28
- Cofactor and Prosthetic Group Metabolism: 22, 28
- Alternate Carbon and Nitrogen source, Amines and Polyamines Metabolism: 21, 14
- Cysteine Metabolism: 20, 40
- Pyruvate metabolism: 20, 46
- Citric Acid Cycle: 19, 40
- Amino acids and related molecules: 18, 18
- Transport, solvent extrusion: 18, 10
- Threonine and Lysine Metabolism: 18, 31
- Glycine and Serine Metabolism: 17, 30
- Folate Metabolism: 17, 21
- Murein Biosynthesis: 16, 20
- Carbohydrates and related molecules: 16, 13
- Pentose phosphate pathway: 15, 28
- Alternate Carbon and Nitrogen source, Dipeptide Metabolism: 14, 2
- Starch and sucrose metabolism: 14, 14
- Butanoate metabolism: 14, 20
- ATP-driven transport: 13, 17
- Histidine metabolism: 13, 14
- Valine, leucine and isoleucine degradation: 12, 17
- Energy Production and Conversion: 11, 9
- Purine metabolism: 11, 10
- Lysine metabolism: 11, 11
- Xenobiotic tolerance: 11, 4
- Aromatic Compounds Degradation, Toluene Pathway: 10, 1
- Carbohydrate Metabolism: 10, 8
- Alanine and Aspartate Metabolism: 10, 20
- Alternate Carbon and Nitrogen source, D Amino acids Metabolism: 9, 2
- 4 hydroxyphenylacetate catabolism: 9, 6
- Glutamate metabolism: 9, 21
- Fructose and mannose metabolism: 8, 15
- Methylglyoxal Metabolism: 8, 16
- Lipid Metabolism: 8, 7
- Phenylalanine, tyrosine and tryptophan biosynthesis: 8, 8
- Aromatic Compound degradation: 8, 7
- Pyrimidine metabolism: 8, 7
- Phosphate and sulfur: 8, 3
- Anaplerotic Reactions: 8, 11
- Metabolite Repair: 8, 2
- Central Metabolism: 7, 12
- Lipids: 7, 12
- Fatty Acid Degradation: 7, 10
- Vitamins and Cofactor Biosynthesis: 7, 6
- Nucleotides: 7, 7
- Glycine, serine and threonine metabolism: 7, 15
- Secondary transporters: 7, 10
- Energy Metabolism: 7, 15
- Fatty acid activation: 7, 6
- Iron uptake and metabolism: 7, 9
- Glyoxylate Metabolism: 6, 12
- Propanoate metabolism: 6, 4
- Heavy Metal Tolerance: 6, 3
- Terpenoid backbone biosynthesis: 6, 4
- NAD Metabolism: 6, 7
- Polyprenyl Metabolism: 6, 4
- Nucleotides and nucleic acids: 5, 5
- Redox Metabolism: 5, 9
- PEP-dependent transporter: 5, 15
- Membrane bioenergetics: 5, 17
- Glyoxylate and dicarboxylate metabolism: 5, 11
- Folate biosynthesis: 5, 5
- Glycolysis: 4, 3
- Aromatic Acid Breakdown: 4, 7
- Lysine biosynthesis: 4, 2
- Selenoamino acid metabolism: 4, 6
- TCA cycle: 4, 7
- Sulfur metabolism: 4, 5
- Galactose metabolism: 4, 3
- Fatty acid synthesis: 4, 7
- Xylan Metabolism: 4, 1
- penicillin breakdown: 3, 4
- Riboflavin metabolism: 3, 7
- Phosphonate and phosphinate metabolism: 3, 1
- Purine metabolism (De novo): 3, 4
- Glycerolipid metabolism: 3, 10
- Vitamin B12 and protoheme metabolism: 3, 2
- Nicotinate and nicotinamide metabolism: 3, 2
- Cell Envelope Biosynthesis, Cellulose Metabolism: 3, 5
- Lysine degradation: 3, 4
- One carbon pool by folate: 3, 5
- Oxidoreduction of electron transfer metabolites: 3, 5
- Alternate Carbon source: 3, 4
- Glutathione metabolism: 3, 4
- Respiratory chain: 3, 11
- Inorganic polyphosphates metabolism: 3, 2
- Channel-type facilitator: 3, 10
- Cell Wall/Membrane/Envelope Metabolism: 3, 3
- Pantothenate and CoA biosynthesis: 2, 2
- Ubiquinone and other terpenoid-quinone biosynthesis: 2, 2
- Thiamine metabolism: 2, 2
- Coenzymes and prosthetic groups: 2, 2
- Stickland Reaction: 2, 2
- beta-Alanine metabolism: 2, 2
- Alternate Carbon and Nitrogen source, Ectoine Metabolism: 2, 2
- ROS Detoxification: 2, 4
- Glycerolipid Synthesis: 2, 2
- Other Amino Acid Metabolism: 2, 2
- Sulfite metabolism: 2, 4
- Putative Transporters: 2, 2
- Glucan Metabolism: 2, 1
- Tyrosine metabolism: 2, 2
- Transport of unknown mechanism: 2, 1
- Mannitol Metabolism: 2, 1
- Nitrite metabolism: 2, 2
- Biomass and maintenance functions: 2, 2
- Tryptophan metabolism: 2, 5
- Gluconeogenesis: 2, 4
- Phenylalanine metabolism: 2, 1
- Aminosugar metabolism: 2, 4
- Alternate Carbon: 1, 1
- Alanine, aspartate and glutamate metabolism: 1, 2
- Aromatic Compounds Degradation, B Ketoadipate pathway: 1, 2
- Benzoate degradation: 1, 2
- Urea cycle and metabolism of amino groups: 1, 1
- Cofactor and Prosthetic Group Biosynthesis, Thiamine Metabolism: 1, 0
- PHB byosynthesis: 1, 1
- Aminosugars metabolism: 1, 1
- Amino acid metabolism: Valine, Leucine and Isoleucine biosynthesis: 1, 3
- Alternate Carbon, Butanediol Metabolism: 1, 2
- Vitamins & Cofactor Biosynthesis: 1, 0
- IMP Biosynthesis: 1, 2
- Ubiquinone Biosynthesis: 1, 1
- Cofactor and Prosthetic Group Biosynthesis, Pantothenate and CoA Biosynthesis: 1, 1
- Urea cycle/amino group metabolism: 1, 1
- ARG transport: 1, 1
- Other function: 1, 1
- Carbon metabolism: 1, 2
- UTP/CTP de novo Synthesis: 1, 1
- Alternate Carbon, Ascorbate and Aldarate Metabolism: 1, 1
- Pyrimidine catabolism: 1, 2
- Methionine Salvage: 1, 0
- Methane metabolism: 1, 11
- Photosynthesis: 1, 2
- Cholesterol metabolism: 1, 3
- Calvin cycle/Pentose phosphate pathway: 1, 1
- Hydrogen production: 1, 2
- Phenylacetyl-CoA pathway: 1, 1
- Teichoic acid biosynthesis: 1, 1
- Citrate cycle (TCA cycle): 1, 1
- Fatty acid elongation: 1, 8
- Laminarine Metabolism: 1, 1
- Cofactor and Prosthetic Group Biosynthesis, Terpenoid backbone biosynthesis: 1, 1
- Inositol phosphate metabolism: 1, 1
- 1 2 Propanediol Catabolism: 1, 3
- Inositol Metabolism: 1, 2
- Cofactor biosynthesis: Folate biosynthesis: 1, 1
- Other: 1, 0
- NO3 transport: 1, 2
- Porphyrin and chlorophyll metabolism: 1, 1
- Aromatic Compounds Degradation, Phenylacetyl CoA Catabolom: 1, 0
- Pyruvate metabolism/TCA Reactions: 1, 1
- Glyoxylate Biosynthesis: 1, 0
- Aromatic Compounds Degradation, Homogentisate pathway: 1, 0
- Phosphonate and phosphate metabolism: 1, 2
- CoA Biosynthesis: 1, 1
- Amino acid metabolism: Proline and Arginine metabolism: 1, 0
- Translation: 1, 2
- Vitamin B6 metabolism: 1, 2
- Raffinose Metabolism: 1, 0
- siderophore biosynthesis: 1, 1
- superoxide radicals degradation: 1, 1
- FUM transport: 1, 1
- Sulfur Cysteine and methionine metabolism: 1, 1
- UREA CYCLE: 1, 1

Biomass reaction Biomass reaction: 0.000223 10-Formyltetrahydrofolate + 0.513689 L-Alanine + 0.000223 S-Adenosyl-L-methionine + 0.295792 L-Arginine + 0.241055 L-Asparagine + 0.241055 L-Aspartate + 54.1248 ATP + 0.005205 Calcium + 0.005205 Chloride + 0.000576 Coenzyme A + 0.0001 Co2+ + 0.133508 CTP + 0.000709 Copper + 0.09158 L-Cysteine + 0.026166 DATP + 0.027017 DCTP + 0.027017 DGTP + 0.026166 DTTP + 0.000223 Flavin adenine dinucleotide oxidized + 0.006715 Fe2+ + 0.007808 Iron (Fe3+) + 0.26316 L-Glutamine + 0.26316 L-Glutamate + 0.612638 Glycine + 0.215096 GTP + 48.6015 H2O + 0.094738 L-Histidine + 0.290529 L-Isoleucine + 0.195193 Potassium + 0.450531 L-Leucine + 0.343161 L-Lysine + 0.153686 L-Methionine + 0.008675 Magnesium + 0.000223 5,10-Methylenetetrahydrofolate + 0.000691 Manganese + 0.0001 Menaquinol 8 + 0.001831 Nicotinamide adenine dinucleotide + 0.000447 Nicotinamide adenine dinucleotide phosphate + 0.185265 L-Phenylalanine + 0.221055 L-Proline + 0.000223 Pyridoxal 5'-phosphate + 0.000223 Riboflavin C17H20N4O6 + 0.215792 L-Serine + 0.004338 Sulfate + 0.000223 5,6,7,8-Tetrahydrofolate + 0.000223 Thiamine diphosphate + 0.253687 L-Threonine + 0.056843 L-Tryptophan + 0.137896 L-Tyrosine + 0.1 Undecaprenyl-diphospho-N-acetylmuramoyl-(N-acetylglucosamine)-L-ala-D-glu-meso-2,6-diaminopimeloyl-D-ala-D-ala + 0.144104 UTP + 0.423162 L-Valine + 0.000341 Zinc => 53.95 ADP + 53.95 H+ + 53.9457 Phosphate + 0.773903 Diphosphate